# Cationic antimicrobial peptide (CAMP) resistance - Enterobacter sp. Crenshaw
KEGG pathway entc01503
Organism: Enterobacter sp. Crenshaw (Prokaryotes > Bacteria > Enterobacteria > Enterobacter)
Projected from a reference pathway through KEGG orthologs, so not all of it need apply to this organism.
Only part of this genome's gene assignments is listed here.
Class: Human Diseases > Drug resistance: antimicrobial

Cationic antimicrobial peptides (CAMPs) play an important role in host defense against microbial infection and are key components of the innate immune response. These are found among all classes of life ranging from prokaryotes to humans. In addition to the natural peptides, thousands of synthetic variants have been produced. CAMPs weaken the integrity of the bacterial inner and outer membranes and subsequently kill bacterial cells. On the other hand, bacteria have developed a number of mechanisms against CAMPs. These resistance mechanisms include decreased affinity to CAMPs by substitution of anionic cell surface constituents with cationic molecules; biosynthesis and crosslinking of cell envelope components; external trapping mechanisms that bind or neutralize the CAMPs by direct secretion of proteins, or the release of CAMPs binding molecules from the host cell surface; membrane efflux pumps; and production of peptidases.

[Interactions and regulation (reference wiring, genes placed by orthology)]
C18G peptide activates phoQ.
phoQ activates phoP.
phoP induces expression of pagP, arnB, arnC, arnT and arnE.
pmrA induces expression of arnB, arnC, arnT, arnE and eptA.
sapA binds sapB.
sapD binds sapB.
sapF binds sapC.
nlpE activates cpxA.
lpxA activates KDO2-lipid A.
marA induces expression of tolC.

[Genes]
lpxA (NWV12_03830): UDP-N-acetylglucosamine acyltransferase [K00677; EC 2.3.1.129]
amiB (NWV12_01975): N-acetylmuramoyl-L-alanine amidase [K01448; EC 3.5.1.28]
amiA (NWV12_16020): N-acetylmuramoyl-L-alanine amidase [K01448; EC 3.5.1.28]
amiC (NWV12_17715): N-acetylmuramoyl-L-alanine amidase [K01448; EC 3.5.1.28]
dsbA (NWV12_21815): protein dithiol oxidoreductase (disulfide-forming) [K03673; EC 1.8.4.15]
NWV12_07500: membrane-bound O-acyltransferase [K03739]
eptA (NWV12_09345): lipid A ethanolaminephosphotransferase [K03760; EC 2.7.8.43]
degP (NWV12_03740): serine protease Do [K04771; EC 3.4.21.107]
nlpE (NWV12_03890): copper homeostasis protein (lipoprotein) [K06079]
arnT (NWV12_20680): 4-amino-4-deoxy-L-arabinose transferase [K07264; EC 2.4.2.43]
phoQ (NWV12_08275): two-component system, OmpR family, sensor histidine kinase PhoQ [K07637; EC 2.7.13.3]
cpxA (NWV12_21595): two-component system, OmpR family, sensor histidine kinase CpxA [K07640; EC 2.7.13.3]
phoP (NWV12_08280): two-component system, OmpR family, response regulator PhoP [K07660]
pmrA (NWV12_19470): two-component system, OmpR family, response regulator BasR [K07771]
arnB (NWV12_20700): UDP-4-amino-4-deoxy-L-arabinose-oxoglutarate aminotransferase [K07806; EC 2.6.1.87]
arnC (NWV12_20695): undecaprenyl-phosphate 4-deoxy-4-formamido-L-arabinose transferase [K10012; EC 2.4.2.53]
tolC (NWV12_18745): outer membrane protein [K12340]
arnE (NWV12_20675): undecaprenyl phosphate-alpha-L-ara4N flippase subunit ArnE [K12962]
pagP (NWV12_05715): lipid IVA palmitoyltransferase [K12973; EC 2.3.1.251]
pagP (NWV12_14265): lipid IVA palmitoyltransferase [K12973; EC 2.3.1.251]
eptB (NWV12_00895): KDO II ethanolaminephosphotransferase [K12975; EC 2.7.8.42]
marA (NWV12_11045): AraC family transcriptional regulator, mar-sox-rob regulon activator [K13632]
sapA (NWV12_12165): cationic peptide transport system substrate-binding protein [K19226]
sapB (NWV12_12170): cationic peptide transport system permease protein [K19227]
sapC (NWV12_12175): cationic peptide transport system permease protein [K19228]
sapD (NWV12_12180): cationic peptide transport system ATP-binding protein [K19229]
sapF (NWV12_12185): cationic peptide transport system ATP-binding protein [K19230]
